Naphthalene degradation in Lactobacillus salivarius (strain CECT 5713)
Subsystem of Path2Models BMID000000142395, a genome-scale metabolic model of Lactobacillus salivarius (strain CECT 5713). It holds 2 reactions and 1 gene.
The model assigns no subsystems; reactions are grouped by the KEGG pathway of their KEGG reaction, so a group may be only a fragment of its pathway. Arrows are two-way because the pipeline did not curate directions.

- H(+) + NADH(2-) + 1-naphthaldehyde <-> (1-naphthyl)methanol + NAD(+) in the intracellular. 1-hydroxymethylnaphthalene:NAD+ oxidoreductase (EC 1.1.1.1), encoded by HN6_01645. KEGG R06917.
- H(+) + NADH(2-) + 2-naphthaldehyde <-> (2-naphthyl)methanol + NAD(+) in the intracellular. (2-naphthyl)methanol:NAD+ oxidoreductase (EC 1.1.1.1, 1.1.1.90), encoded by HN6_01645. KEGG R06927.